A KEGG organism pathway
Organism: Bacillus sp. KICET-1
Projected from a reference pathway through KEGG orthologs, so not all of it need apply to this organism.
Only part of this genome's gene assignments is listed here.

Reactions:
- D-Xylulose <=> D-Xylulose 5-phosphate. ATP + D-Xylulose <=> ADP + D-Xylulose 5-phosphate (R01639, EC 2.7.1.17). Catalysed by xylulokinase: xylB (OVA33_15820).
- D-Ribulose <=> D-Ribulose 5-phosphate. ATP + D-Ribulose <=> ADP + D-Ribulose 5-phosphate (R01526, EC 2.7.1.16). Catalysed by L-ribulokinase: araB (OVA33_10790).
- L-Ribulose <=> L-Ribulose 5-phosphate. ATP + L-Ribulose <=> ADP + L-Ribulose 5-phosphate (R02439, EC 2.7.1.16). Catalysed by L-ribulokinase: araB.

The pathway described above: Pentose and glucuronate interconversions - Bacillus sp. KICET-1
KEGG pathway baki00040
Class: Metabolism > Carbohydrate metabolism
